AGORA2 Helicobacter pylori Hp H 24: Inositol phosphate metabolism
Organism: Helicobacter pylori Hp H 24
3 reactions and 4 genes.
Reactions are grouped by the subsystem they have in other AGORA2 strains.

1. Inositol-1, 4, 5-Trisphosphate 3-Kinase (MI145PK)
   ATP + 1D-myo-inositol 1,4,5-trisphosphate(6-) → ADP + H+ + 1D-myo-inositol 1,3,4,5-tetrakisphosphate(8-)  (cytoplasm)
   Genes: WP_000833974.1 or DV44_RS04935

2. myo-Inositol-hexakisphosphate 6-phosphohydrolase (MINOHPPH)
   H2O + myo-inositol hexakisphosphate(12-) ⇌ myo-inositol 1,3,4,5,6-pentakisphosphate(10-) + phosphate  (cytoplasm)
   Genes: DV44_RS06855

3. ATP:1-phosphatidyl-1D-myo-inositol-4-phosphate 5-phosphotransferase (PMIPPT)
   ATP + 1-phosphatidyl-1D-myo-inositol 4-phosphate(3-) ⇌ ADP + H+ + phosphatidylinositol 4,5-bisphosphate  (cytoplasm)
   Genes: WP_001164314.1

Genes: WP_000833974.1, DV44_RS04935, DV44_RS06855, WP_001164314.1